AGORA2 Bifidobacterium longum longum BBMN68, a genome-scale metabolic model of Bifidobacterium longum longum BBMN68: subsystems with one or two reactions

Beta-alanine metabolism
1. Aminobutyraldehyde Dehydrogenase (ABUTD), EC 1.2.1.-, 1.2.1.19, 1.2.1.3
   4-Aminobutanal + H2O + NAD+ -> 4-Aminobutanoate + 2 H+ + NADH  (cytosol)
   Genes: 890402.8.peg.906
2. 4-Aminobutyraldehyde:nad[c]+ oxidoreductase (ABUTR), EC 1.2.1.3
   4-Aminobutanal + H2O + NADP+ <-> 4-Aminobutanoate + 2 H+ + NADPH  (cytosol)
   Genes: 890402.8.peg.906

Fatty acid oxidation
1. Acetyl Coenzyme A Acp Transacylase (ACOATA), EC 2.3.1.38
   acyl carrier protein + Acetyl-CoA <-> Acetyl-ACP + CoA  (cytosol)
2. Malonyl Coenzyme A-Acp Transacylase (MCOATA), EC 2.3.1.85
   acyl carrier protein + Malonyl-CoA <-> CoA + Malonyl-[acyl-carrier protein]  (cytosol)

Glutathione metabolism
1. Alanyl Aminopeptidase (Cys-Gly) (AMPTASECG), EC 3.4.11.1, 3.4.11.2, 3.4.11.23, 3.4.13.-, 3.4.13.18
   L-cysteinylglycine + H2O -> L-cysteine + Glycine  (cytosol)
   Genes: 890402.8.peg.937 or 890402.8.peg.988 or 890402.8.peg.937 or 890402.8.peg.1824

Biotin metabolism
1. biotin-[acetyl-CoA-carboxylase] ligase, irreversible (BACCLi), EC 6.2.1.11, 6.3.4.9, 6.3.4.10, 6.3.4.11, 6.3.4.15
   Biotinyl-5-AMP + Diphosphate -> ATP + Biotin + H+  (cytosol)
   Genes: 890402.8.peg.1607
2. biotin-carboxyl-carrier-protein:carbon-dioxide ligase (ADP-forming) (BTNCLi)
   Holocarboxylase (biotin covalent bound to Lys residue of apoC) + ATP + Bicarbonate -> ADP + Carboxybiotin-carboxyl-carrier protein + H+ + phosphate  (cytosol)
   Genes: (890402.8.peg.925 or 890402.8.peg.1609) and (890402.8.peg.925 or 890402.8.peg.1609) and 890402.8.peg.1607

Benzoate degradation
1. 4-carboxymuconolactone decarboxylase (CMLDC), EC 4.1.1.44
   2-Carboxy-2,5-dihydro-5-oxofuran-2-acetate + H+ -> 5-Oxo-4,5-dihydrofuran-2-acetate + CO2  (cytosol)
   Genes: 890402.8.peg.857

Nucleotide sugar metabolism
1. Glucose-1-Phosphate Thymidylyltransferase (G1PTT), EC 2.7.7.24
   dTTP + D-Glucose 1-phosphate + H+ -> dTDP-glucose(2-) + Diphosphate  (cytosol)
   Genes: 890402.8.peg.1542
2. DTDPglucose 4, 6-Dehydratase (TDPGDH), EC 4.2.1.46
   dTDP-glucose(2-) -> dTDP-4-dehydro-6-deoxy-alpha-D-glucose(2-) + H2O  (cytosol)
   Genes: 890402.8.peg.1540

Heparan sulfate degradation
1. B-galactosidase (Lactulose) (GALASE_LACTL)
   H2O + Lactulose -> D-Fructose + D-Galactose  (cytosol)
   Genes: 890402.3.1051_16.peg or 890402.3.1875_12.peg or 890402.3.960_16.peg

Lipopolysaccharide biosynthesis
1. Glucosyltransferase IV, reversible (GLCTR4r), EC 2.4.1.-
   phosphate + Sucrose <-> D-Fructose + D-Glucose 1-phosphate  (cytosol)
   Genes: 890402.8.peg.1614 or 890402.8.peg.1308
2. dTDP-4-dehydrorhamnose reductase, reversible (TDPDRRr), EC 1.1.1.133
   dTDP-4-dehydro-6-deoxy-L-mannose(2-) + H+ + NADPH <-> dTDP-L-rhamnose + NADP+  (cytosol)
   Genes: 890402.8.peg.1541

tRNA Charging
1. glutamyl-tRNA reductase (GLUTRR), EC 1.2.1.70
   L-Glutamyl-tRNA(Glu) + H+ + NADPH -> L-Glutamate 1-semialdehyde + NADP+ + tRNA (Glu)  (cytosol)
2. Glutamyl-tRNA synthetase (GLUTRS), EC 6.1.1.17
   ATP + L-glutamate + tRNA (Glu) -> AMP + L-Glutamyl-tRNA(Glu) + Diphosphate  (cytosol)
   Genes: 890402.8.peg.1242

Tetrahydrobiopterin metabolism
1. GTP Cyclohydrolase I (GTPCI), EC 3.5.4.16
   GTP + H2O -> 7,8-dihydroneopterin 3-triphosphate(4-) + Formate + H+  (cytosol)
   Genes: 890402.3.1775_1.peg

Miscellaneous
1. Carboxylic Acid Dissociation (H2CO3D), EC 4.2.1.1
   CO2 + H2O <-> H+ + Bicarbonate  (cytosol)
   Genes: 890402.8.peg.1392

Selenoamino acid metabolism
1. Cystathionine Gamma-Lyase (HMR_7137), EC 4.4.1.1
   H2O + selenomethionine <-> 2-Oxobutanoate + Methaneselenol + Ammonium  (cytosol)
   Genes: 890402.3.131.peg

Oxidative phosphorylation
1. Inorganic Diphosphatase (PPA), EC 3.6.1.1
   H2O + Diphosphate -> H+ + 2 phosphate  (cytosol)
   Genes: 890402.8.peg.1165

Lipoate metabolism
1. RE1944 (RE1944C), EC 2.3.1.65
   ATP + Lipoate <-> lipoyl-AMP(1-) + Diphosphate  (cytosol)
   Genes: 890402.8.peg.1018

ROS detoxification
1. hydrogen peroxide reductase (thioredoxin) (THIORDXi), EC 1.11.1.7
   Hydrogen peroxide + Reduced thioredoxin -> 2 H2O + Oxidized thioredoxin  (cytosol)
   Genes: 890402.8.peg.1026

Others
1. Peptide-methionine thioredoxin-disulfide S-oxidoreductase (TRDOXOX)
   H2O + Peptide-L-methionine + Oxidized thioredoxin <-> Peptide-L-methionine (R)-S-oxide + Reduced thioredoxin  (cytosol)
   Genes: 890402.8.peg.1344

Sulfur metabolism
1. Thioredoxin reductase (EC 1.8.1.9) (TRDRr)
   H+ + NADPH + Oxidized thioredoxin <-> NADP+ + Reduced thioredoxin  (cytosol)
   Genes: 890402.8.peg.1423